peptidoglycan recycling I in an organism or community that the file does not name
Subsystem of output_orthofinder_from_HS (PaulineGHG/aucomana), a genome-scale metabolic model of an organism or community that the file does not name. It holds 11 reactions and 16 genes.

1. N-acetylmuramic acid 6-phosphate etherase
   N-acetyl-D-muramate 6-phosphate + H2O <=> N-acetyl-D-glucosamine 6-phosphate + (R)-lactate  (cytosol)
   Genes: EC042_2637

2. N-acetylglucosamine-6-phosphate deacetylase
   N-acetyl-D-glucosamine 6-phosphate + H2O => D-glucosamine 6-phosphate + acetate  (cytosol)
   Genes: (EC042_0705) or (EC042_3428)

3. phosphoglucosamine mutase
   D-glucosamine 6-phosphate <=> α-D-glucosamine 1-phosphate  (cytosol)
   Genes: EC042_3467 and EC042_2275

4. UDP-N-acetylglucosamine diphosphorylase/glucosamine-1-phosphate N-acetyltransferase
   acetyl-CoA + α-D-glucosamine 1-phosphate => N-acetyl-α-D-glucosamine 1-phosphate + coenzyme A + H+  (cytosol)
   Genes: EC042_4116

5. UDP-N-acetylglucosamine diphosphorylase/glucosamine-1-phosphate N-acetyltransferase
   UTP + H+ + N-acetyl-α-D-glucosamine 1-phosphate => UDP-N-acetyl-α-D-glucosamine + diphosphate  (cytosol)
   Genes: EC042_4116

6. UDP-N-acetylglucosamine 1-carboxyvinyltransferase
   UDP-N-acetyl-α-D-glucosamine + phosphoenolpyruvate => UDP-N-acetyl-α-D-glucosamine-enolpyruvate + phosphate  (cytosol)
   Genes: EC042_3479

7. UDP-N-acetylenolpyruvoylglucosamine reductase
   H+ + NADPH + UDP-N-acetyl-α-D-glucosamine-enolpyruvate => NADP+ + UDP-N-acetyl-α-D-muramate  (cytosol)
   Genes: EC042_4344

8. UDP-N-acetylmuramate:L-alanyl-gamma-D-glutamyl- meso-diaminopimelate ligase
   UDP-N-acetyl-α-D-muramate + L-alanyl-γ-D-glutamyl-meso-diaminopimelate + ATP => H+ + UDP-N-acetyl-α-D-muramoyl-L-alanyl-γ-D-glutamyl-meso-2,6-diaminopimelate + ADP + phosphate  (cytosol)
   Genes: EC042_4711

9. N-acetylmuramoyl-L-alanine amidase
   GlcNAc-1,6-anhMurNAc-L-Ala-γ-D-Glu-DAP-D-Ala + H2O => N-acetyl-β-D-glucosamine-1,6-anhydro-N-acetyl-β-D-muramate + L-alanyl-γ-D-glutamyl-meso-2,6-diaminopimeloyl-D-alanine  (cytosol)
   Genes: (EC042_4642) or (EC042_3013) or (EC042_0109) or (EC042_2643) or (EC042_0959)

10. beta-N-acetylhexosaminidase
   N-acetyl-β-D-glucosamine-1,6-anhydro-N-acetyl-β-D-muramate + H2O => N-acetyl-β-D-glucosamine + 1,6-anhydro-N-acetyl-β-muramate  (cytosol)
   Genes: EC042_1177

11. muramoyltetrapeptide carboxypeptidase
   L-alanyl-γ-D-glutamyl-meso-2,6-diaminopimeloyl-D-alanine + H2O => L-alanyl-γ-D-glutamyl-meso-diaminopimelate + D-alanine  (cytosol)
   Genes: EC042_1243

Genes: EC042_4116, EC042_3467, EC042_2275, EC042_0705, EC042_3428, EC042_4711, EC042_2637, EC042_4642, EC042_3013, EC042_0109, EC042_2643, EC042_0959, EC042_1177, EC042_1243, EC042_3479, EC042_4344